Cysteine and methionine metabolism in Gardnerella vaginalis
Subsystem of 2702.174 (emmamglass/bacterialvaginosis_interactions), a genome-scale metabolic model of Gardnerella vaginalis. It holds 20 reactions and 22 genes.
The model file names no subsystems; reactions are grouped by the subsystem or pathway that their identifiers have in BiGG, VMH, KEGG or MetaCyc, so a group may be only a fragment of its pathway.
The model names genes by KEGG entries, such as gvg:HMPREF0421_21032. These are probably homologs, not this organism's own genes.

1. Serine Acetyltransferase (rxn27109_c), EC 2.3.1.30
   Acetyl-CoA + L-Serine ⇌ CoA + O-Acetyl-L-serine  (cytosol)
   Genes: gvg:HMPREF0421_21032 or mpl:Mpal_1220

2. Cysteine Synthase (rxn32343_c), EC 2.5.1.47, 2.5.1.65
   H2S + O-Acetyl-L-serine → Acetate + L-Cysteine  (cytosol)
   Genes: pfla:Pflav_073950 or gva:HMPREF0424_0549

3. CGT (rxn34671_c), EC 2.6.1.1, 2.6.1.3
   L-Glutamate + Mercaptopyruvate ⇌ L-Cysteine + 2-Oxoglutarate  (cytosol)
   Genes: gva:HMPREF0424_1220

4. L-Cysteate:2-oxoglutarate aminotransferase (rxn33740_c), EC 2.6.1.1
   L-Cysteate + 2-Oxoglutarate ⇌ 3-Sulfopyruvate + L-Glutamate  (cytosol)
   Genes: gva:HMPREF0424_1220

5. 3-Sulfino-L-Alanine:2-Oxoglutarate Aminotransferase (rxn33295_c), EC 2.6.1.1
   3-Sulfinoalanine + 2-Oxoglutarate ⇌ 3-Sulfinopyruvate + L-Glutamate  (cytosol)
   Genes: gva:HMPREF0424_1220

6. (R)-2-hydroxyacid:NAD+ oxidoreductase (rxn04934_c), EC 1.1.1.272, 1.1.1.337
   (2R)-3-Sulfolactate + NAD ⇌ NADH + H+ + 3-Sulfopyruvate  (cytosol)
   Genes: gva:HMPREF0424_0584

7. Homoserine O-Succinyltransferase (rxn33981_c), EC 2.3.1.46
   Succinyl-CoA + L-Homoserine → O-Succinyl-L-homoserine + CoA  (cytosol)
   Genes: gva:HMPREF0424_0141

8. Acetyl-CoA:L-homoserine O-acetyltransferase (rxn01303_c), EC 2.3.1.31
   Acetyl-CoA + L-Homoserine → O-Acetyl-L-homoserine + CoA  (cytosol)
   Genes: gva:HMPREF0424_0141

9. O-Acetyl-L-Homoserine:Hydrogen Sulfide S-(3-Amino-3-Carboxypropyl)Transferase (rxn35281_c), EC 2.5.1.49, 4.2.99.10
   H2S + O-Acetyl-L-homoserine → Acetate + Homocysteine  (cytosol)
   Genes: gva:HMPREF0424_0640

10. 5-Methyltetrahydropteroyltriglutamate---Homocysteine S-Methyltransferase (rxn35284_c), EC 2.1.1.14
   Homocysteine + 5-Methyltetrahydropteroyltri-L-glutamate → Tetrahydropteroyltri-L-glutamate + L-Methionine  (cytosol)
   Genes: gva:HMPREF0424_0934

11. Methionine Adenosyltransferase (rxn28979_c), EC 2.5.1.6
   L-Methionine + H2O + ATP → Phosphate + PPi + S-Adenosyl-L-methionine + H+  (cytosol)
   Genes: geq:CG018_04705 or gva:HMPREF0424_0913

12. DNA (cytosine-5-)-methyltransferase (rxn35283_c), EC 2.1.1.37
   DNA cytosine + S-Adenosyl-L-methionine ⇌ DNA 5-methylcytosine + S-Adenosyl-homocysteine + H+  (cytosol)
   Genes: scg:SCI_1243 or gva:HMPREF0424_0082 or mani:DP067_03585 or gva:HMPREF0424_0535 or ank:AnaeK_3948

13. S-Adenosyl-L-homocysteine homocysteinylribohydrolase (rxn00143_c), EC 3.2.2.9
   H2O + S-Adenosyl-homocysteine ⇌ S-Ribosylhomocysteine + Adenine  (cytosol)
   Genes: gva:HMPREF0424_0220

14. 5'-methylthioadenosine nucleosidase (rxn30734_c), EC 3.2.2.16, 3.2.2.9
   5-Methylthioadenosine + H2O ⇌ 5-Methylthio-D-ribose + Adenine  (cytosol)
   Genes: gva:HMPREF0424_0220

15. S-(5-deoxy-D-ribos-5-yl)-L-homocysteine homocysteine-lyase[(4S)-4,5-dihydroxypentan-2,3-dione-forming] (rxn14169_c), EC 4.4.1.21
   S-Ribosylhomocysteine → N-(3-Oxododecanoyl)homoserine lactone + Homocysteine  (cytosol)
   Genes: gva:HMPREF0424_1054

16. 5-Methyltetrahydrofolate:L-homocysteine S-methyltransferase (rxn35345_c), EC 2.1.1.13
   5-Methyltetrahydrofolate + Homocysteine ⇌ L-Methionine + Tetrahydrofolate  (cytosol)
   Genes: daa:AKL17_2636

17. 3-Mercaptolactate:NAD+ oxidoreductase (rxn02228_c), EC 1.1.1.27
   3-Mercaptolactate + NAD ⇌ Mercaptopyruvate + NADH + H+  (cytosol)
   Genes: gva:HMPREF0424_0663

18. L-Serine hydro-lyase (deaminating) (rxn00426_c), EC 4.3.1.17
   L-Serine ⇌ Dehydroalanine + H2O  (cytosol)
   Genes: gva:HMPREF0424_0569

19. Putrescine Aminopropyltransferase (rxn28988_c), EC 2.5.1.16
   S-Adenosylmethioninamine + Putrescine ⇌ Spermidine + H+ + 5-Methylthioadenosine  (cytosol)
   Genes: dat:HRM2_06250

20. S-Adenosylmethioninamine:Spermidine 3-Aminopropyltransferase (rxn34576_c), EC 2.5.1.16, 2.5.1.22
   Spermine + H+ + 5-Methylthioadenosine ⇌ Spermidine + S-Adenosylmethioninamine  (cytosol)
   Genes: dat:HRM2_06250

Genes: geq:CG018_04705, gva:HMPREF0424_0913, gvg:HMPREF0421_21032, mpl:Mpal_1220, gva:HMPREF0424_0934, scg:SCI_1243, gva:HMPREF0424_0082, mani:DP067_03585, gva:HMPREF0424_0535, ank:AnaeK_3948, gva:HMPREF0424_0141, gva:HMPREF0424_0663, daa:AKL17_2636, gva:HMPREF0424_0220, gva:HMPREF0424_1220, dat:HRM2_06250, gva:HMPREF0424_1054, pfla:Pflav_073950, gva:HMPREF0424_0549, gva:HMPREF0424_0640, gva:HMPREF0424_0584, gva:HMPREF0424_0569